Galactose metabolism in an organism or community that the file does not name
Subsystem of 1496.2554.PATRIC.KEGGprot.bhi (csbl/cdifficile_diet_interactions), a genome-scale metabolic model of an organism or community that the file does not name. It holds 13 reactions and 40 genes.
The model file names no subsystems; reactions are grouped by the subsystem or pathway that their identifiers have in BiGG, VMH, KEGG or MetaCyc, so a group may be only a fragment of its pathway.
Identifiers like cdc:CD196_2555 are KEGG genes, often of other species, which seem to stand in for this genome's matching genes.

1. 4-epimerase, EC 5.1.3.2
   UDP-glucose <=> UDP-galactose  (cytosol)
   Genes: cdc:CD196_2555

2. UDPglucose:alpha-D-galactose-1-phosphate uridylyltransferase, EC 2.7.7.12
   D-Galactose 1-phosphate + UDP-glucose <=> UDP-galactose + Glucose-1-phosphate  (cytosol)
   Genes: cdf:CD630_13400

3. Protein-N(pai)-phosphohistidine:sugar N(pai)-phosphotransferase, EC 2.7.1.69
   beta-Lactose + Protein N-pros-phosphohistidine <=> Lactose-6-phosphate + Protein histidine  (cytosol)
   Genes: schr:DWB92_03165 or str:Sterm_3458 or sll:SLITO_v1c06890 or ssch:LH95_06740 or sri:SELR_04240 or cac:CA_C2965 or roc:HF520_11835 or csb:CLSA_c41100 or san:gbs1330 or cia:BEN51_10670 or erm:EYR00_14535 or lalw:BTM29_10595 or str:Sterm_3457 or cbv:U729_2187 or sez:Sez_0459

4. Protein-N(pai)-phosphohistidine:sugar N(pai)-phosphotransferase, EC 2.7.1.69
   Dulcose + Protein N-pros-phosphohistidine <=> Galactitol 1-phosphate + Protein histidine  (cytosol)
   Genes: cdf:CD630_10830 or pdc:CDIF630_00104 or toc:Toce_1446 or cdf:CD630_23270 or cdf:CD630_23260 or cdf:CD630_22800 or cdc:CD196_2136 or cdf:CD630_22820 or cdc:CD196_2168 or cdf:CD630_00430 or cdf:CD630_00410

5. Protein-N(pai)-phosphohistidine:N-Acetyl-D-galactosamine N(pai)-phosphotransferase, EC 2.7.1.69
   N-Acetyl-beta-D-galactosamine + Protein N-pros-phosphohistidine <=> N-Acetyl-D-galactosamine 6-phosphate + Protein histidine  (cytosol)
   Genes: stea:C0679_02715 or arf:AR1Y2_0555

6. Sucrose Alpha-Glucohydrolase, EC 3.2.1.10, 3.2.1.20, 3.2.1.26
   H2O + Sucrose <=> D-Fructose + ALPHA-D-GLUCOSE  (cytosol)
   Genes: cdf:CD630_04680 or bcoh:BC6307_05690 or bif:N288_07385

7. Stachyose Fructohydrolase, EC 3.2.1.26
   Stachyose + H2O <=> Manninotriose + D-Fructose  (cytosol)
   Genes: bcoh:BC6307_05690

8. Raffinose Fructohydrolase, EC 3.2.1.26
   Melitose + H2O <=> Melibiose + D-Fructose  (cytosol)
   Genes: bcoh:BC6307_05690

9. CTP:D-Tagatose 6-phosphate 1-phosphotransferase, EC 2.7.1.11
   D-Tagatose 6-phosphate + CTP <=> H+ + CDP + D-Tagatose 1,6-biphosphate  (cytosol)
   Genes: cdf:CD630_33950 or pdc:CDIF630_03359

10. D-Tagatose 1,6-Bisphosphate D-Glyceraldehyde-3-Phosphate-Lyase (Glycerone-Phosphate-Forming), EC 4.1.2.40
   D-Tagatose 1,6-biphosphate <=> Glycerone-phosphate + Glyceraldehyde3-phosphate  (cytosol)
   Genes: cdf:CD630_30740 or cdf:CD630_34480 or lgo:JCM16774_0618

11. ITP:D-Tagatose 6-phosphate 1-phosphotransferase, EC 2.7.1.11
   ITP + D-Tagatose 6-phosphate <=> H+ + IDP + D-Tagatose 1,6-biphosphate  (cytosol)
   Genes: cdf:CD630_33950 or pdc:CDIF630_03359

12. UTP:D-Tagatose 6-phosphate 1-phosphotransferase, EC 2.7.1.11
   UTP + D-Tagatose 6-phosphate <=> UDP + H+ + D-Tagatose 1,6-biphosphate  (cytosol)
   Genes: cdf:CD630_33950 or pdc:CDIF630_03359

13. ATP:D-tagatose-6-phosphate 1-phosphotransferase, EC 2.7.1.11, 2.7.1.144, 2.7.1.56
   ATP + D-Tagatose 6-phosphate <=> ADP + H+ + D-Tagatose 1,6-biphosphate  (cytosol)
   Genes: cdf:CD630_33950 or pdc:CDIF630_03359 or cdf:CD630_34510 or cdf:CD630_31100

Genes: cdc:CD196_2555, schr:DWB92_03165, str:Sterm_3458, sll:SLITO_v1c06890, ssch:LH95_06740, sri:SELR_04240, cac:CA_C2965, roc:HF520_11835, csb:CLSA_c41100, san:gbs1330, cia:BEN51_10670, erm:EYR00_14535, lalw:BTM29_10595, str:Sterm_3457, cbv:U729_2187, sez:Sez_0459, cdf:CD630_10830, pdc:CDIF630_00104, toc:Toce_1446, cdf:CD630_23270, cdf:CD630_23260, cdf:CD630_22800, cdc:CD196_2136, cdf:CD630_22820, cdc:CD196_2168, cdf:CD630_00430, cdf:CD630_00410, cdf:CD630_30740, cdf:CD630_34480, lgo:JCM16774_0618, cdf:CD630_04680, bcoh:BC6307_05690, bif:N288_07385, cdf:CD630_33950, pdc:CDIF630_03359, cdf:CD630_34510, cdf:CD630_31100, cdf:CD630_13400, stea:C0679_02715, arf:AR1Y2_0555